Pathway: Peroxisome - Alteromonas sp. Mac1
KEGG pathway ale04146
Organism: Alteromonas sp. Mac1 (Prokaryotes > Bacteria > other Gammaproteobacteria > Alteromonas)
Derived from the reference map by orthology, which does not show that the pathway is active here.
Class: Cellular Processes > Transport and catabolism

Peroxisomes are essential organelles that play a key role in redox signalling and lipid homeostasis. They contribute to many crucial metabolic processes such as fatty acid oxidation, biosynthesis of ether lipids and free radical detoxification. The biogenesis of peroxisomes starts with the early peroxins PEX3, PEX16 and PEX19 and proceeds via several steps. The import of membrane proteins into peroxisomes needs PEX19 for recognition, targeting and insertion via docking at PEX3. Matrix proteins in the cytosol are recognized by peroxisomal targeting signals (PTS) and transported to the docking complex at the peroxisomal membrane. Peroxisomes' deficiencies lead to severe and often fatal inherited peroxisomal disorders (PD). PDs are usually classified in two groups. The first group is disorders of peroxisome biogenesis which include Zellweger syndrome, and the second group is single peroxisomal enzyme deficiencies.

Genes:
* AV939_03910: long-chain fatty acid--CoA ligase [K01897; EC 6.2.1.3]
* AV939_11480: AMP-dependent synthetase [K01897; EC 6.2.1.3]
* AV939_12640: long-chain fatty acid--CoA ligase [K01897; EC 6.2.1.3]
* AV939_18425: NADH pyrophosphatase [K03426; EC 3.6.1.22]
* AV939_05285: alanine--glyoxylate aminotransferase [K00830; EC 2.6.1.44, 2.6.1.45, 2.6.1.51]
* AV939_12055: FAD-dependent oxidoreductase [K00273; EC 1.4.3.3]
* AV939_06710: isocitrate dehydrogenase [K00031; EC 1.1.1.42]
* AV939_07310: hydroxymethylglutaryl-CoA lyase [K01640; EC 4.1.3.4]
* AV939_14605: hydroxymethylglutaryl-CoA lyase [K01640; EC 4.1.3.4]
* AV939_12080: catalase [K03781; EC 1.11.1.6]
* AV939_17340: catalase [K03781; EC 1.11.1.6]
* AV939_11990: superoxide dismutase [K04565; EC 1.15.1.1]
* AV939_09375: superoxide dismutase [K04564; EC 1.15.1.1]
